Pyrimidine metabolism - Amycolatopsis mediterranei RB
KEGG pathway amz00240
Organism: Amycolatopsis mediterranei RB (Prokaryotes > Bacteria > Actinomycetota > Amycolatopsis)
The steps and any description are KEGG's general ones. This genome's genes are matched to them by orthology.
Class: Metabolism > Nucleotide metabolism

## Pyrimidine deoxyribonucleotide biosynthesis, UDP => dTTP (module M00938, complete in this genome)
Step 1: UDP => dUDP. dUDP + Thioredoxin disulfide + H2O <=> Thioredoxin + UDP (R02018, EC 1.17.4.1). Catalysed by ribonucleoside-diphosphate reductase alpha chain: nrdA (B737_2368), nrdA (B737_2851); ribonucleoside-diphosphate reductase beta chain: nrdB (B737_8365), nrdB (B737_2850).
Step 2: dUDP <=> dUTP. ATP + dUDP <=> ADP + dUTP (R02331, EC 2.7.4.6). Catalysed by nucleoside-diphosphate kinase: ndk (B737_6615).
Step 3: dUTP => dUMP. dUTP + H2O <=> dUMP + Diphosphate (R02100, EC 3.6.1.23). Catalysed by dUTP diphosphatase: dut (B737_2580).
Step 4: dUMP => dTMP. dUMP + 5,10-Methylenetetrahydrofolate <=> Dihydrofolate + dTMP (R02101, EC 2.1.1.45). Catalysed by thymidylate synthase: thyA (B737_4059). Alternatively: 5,10-Methylenetetrahydrofolate + dUMP + NADPH + H+ <=> Tetrahydrofolate + dTMP + NADP+ (R06613, EC 2.1.1.148). Catalysed by thymidylate synthase (FAD): thyX (B737_6214).
Step 5: dTMP => dTDP. ATP + dTMP <=> ADP + dTDP (R02094, EC 2.7.4.9). Catalysed by dTMP kinase: tmk (B737_8656), tmk (B737_7880).
Step 6: dTDP <=> dTTP. ATP + dTDP <=> ADP + dTTP (R02093, EC 2.7.4.6). Catalysed by nucleoside-diphosphate kinase: ndk.

## Pyrimidine ribonucleotide biosynthesis, UMP => UDP/UTP,CDP/CTP (module M00052, complete in this genome)
Step 1: UMP <=> UDP. ATP + UMP <=> ADP + UDP (R00158, EC 2.7.4.22). Catalysed by uridylate kinase: pyrH (B737_1961).
Step 2: UDP <=> UTP. ATP + UDP <=> ADP + UTP (R00156, EC 2.7.4.6). Catalysed by nucleoside-diphosphate kinase: ndk.
Step 3: UTP => CTP. ATP + UTP + Ammonia <=> ADP + Orthophosphate + CTP (R00571, EC 6.3.4.2). Catalysed by CTP synthase: pyrG (B737_5930). Alternatively: ATP + UTP + L-Glutamine + H2O <=> ADP + Orthophosphate + CTP + L-Glutamate (R00573, EC 6.3.4.2). Catalysed by CTP synthase: pyrG.
Step 4: CTP <=> CDP. ATP + CDP <=> ADP + CTP (R00570, EC 2.7.4.6). Catalysed by nucleoside-diphosphate kinase: ndk.

## Deoxyribonucleotide biosynthesis, ADP/GDP/CDP/UDP => dATP/dGTP/dCTP/dUTP (module M00053, complete in this genome)
Step 1: ADP => dADP. dADP + Thioredoxin disulfide + H2O <=> Thioredoxin + ADP (R02017, EC 1.17.4.1). Catalysed by ribonucleoside-diphosphate reductase alpha chain: nrdA; ribonucleoside-diphosphate reductase beta chain: nrdB.
Step 2: dADP => dATP. ATP + dADP <=> ADP + dATP (R01137, EC 2.7.4.6). Catalysed by nucleoside-diphosphate kinase: ndk.
Step 3: New starting compound: GDP => dGDP. dGDP + Thioredoxin disulfide + H2O <=> GDP + Thioredoxin (R02019, EC 1.17.4.1). Catalysed by ribonucleoside-diphosphate reductase alpha chain: nrdA; ribonucleoside-diphosphate reductase beta chain: nrdB.
Step 4: dGDP => dGTP. ATP + dGDP <=> ADP + dGTP (R01857, EC 2.7.4.6). Catalysed by nucleoside-diphosphate kinase: ndk.
Step 5: New starting compound: CDP => dCDP. dCDP + Thioredoxin disulfide + H2O <=> Thioredoxin + CDP (R02024, EC 1.17.4.1). Catalysed by ribonucleoside-diphosphate reductase alpha chain: nrdA; ribonucleoside-diphosphate reductase beta chain: nrdB.
Step 6: dCDP <=> dCTP. ATP + dCDP <=> ADP + dCTP (R02326, EC 2.7.4.6). Catalysed by nucleoside-diphosphate kinase: ndk.
Step 7: New starting compound: UDP => dUDP. Reaction R02018 (nrdA, nrdB), as in step 1 of module M00938.
Step 8: dUDP <=> dUTP. Reaction R02331 (ndk), as in step 2 of module M00938.

## De novo pyrimidine biosynthesis, glutamine (+ PRPP) => UMP (module M00051, partly present)
Step 1: L-Glutamine => Carbamoyl phosphate. 2 ATP + L-Glutamine + HCO3- + H2O <=> 2 ADP + Orthophosphate + L-Glutamate + Carbamoyl phosphate (R00575, EC 6.3.5.5). Catalysed by carbamoyl-phosphate synthase large subunit: carB (B737_2725); carbamoyl-phosphate synthase small subunit: carA (B737_2722).
Step 2: Carbamoyl phosphate => N-Carbamoyl-L-aspartate. Carbamoyl phosphate + L-Aspartate <=> Orthophosphate + N-Carbamoyl-L-aspartate (R01397, EC 2.1.3.2). Catalysed by aspartate carbamoyltransferase catalytic subunit: pyrB (B737_2719).
Step 3: N-Carbamoyl-L-aspartate <=> (S)-Dihydroorotate. (S)-Dihydroorotate + H2O <=> N-Carbamoyl-L-aspartate (R01993, EC 3.5.2.3). Catalysed by dihydroorotase: pyrC (B737_2720).
Step 4: (S)-Dihydroorotate <=> Orotate. (S)-Dihydroorotate + Quinone <=> Orotate + Hydroquinone (R01868, EC 1.3.5.2). Catalysed by dihydroorotate dehydrogenase: pyrD (B737_6187).
Step 5: Orotate + 5-Phospho-alpha-D-ribose 1-diphosphate <=> Orotidine 5'-phosphate. Orotidine 5'-phosphate + Diphosphate <=> Orotate + 5-Phospho-alpha-D-ribose 1-diphosphate (R01870, EC 2.4.2.10). Catalysed by orotate phosphoribosyltransferase: pyrE (B737_5566), pyrE (B737_9013).
Step 6: Orotidine 5'-phosphate => UMP. Orotidine 5'-phosphate <=> UMP + CO2 (R00965, EC 4.1.1.23). Catalysed by orotidine-5'-phosphate decarboxylase: pyrF (B737_2726).

## Pyrimidine degradation, uracil => beta-alanine, thymine => 3-aminoisobutanoate (module M00046, partly present)
Step 1: Uracil <=> 5,6-Dihydrouracil. Reaction R00978 or R00977. No gene is listed for this step.
Step 2: 5,6-Dihydrouracil <=> 3-Ureidopropionate. 5,6-Dihydrouracil + H2O <=> 3-Ureidopropionate (R02269, EC 3.5.2.2). Catalysed by dihydropyrimidinase: B737_6546.
Step 3: 3-Ureidopropionate => beta-Alanine. 3-Ureidopropionate + H2O <=> beta-Alanine + CO2 + Ammonia (R00905, EC 3.5.1.6). Catalysed by beta-ureidopropionase: B737_6545; beta-ureidopropionase / N-carbamoyl-L-amino-acid hydrolase: B737_4714, B737_1260.
Step 4: New starting compound: Thymine <=> (R)-5,6-Dihydrothymine. Reaction R01415 or R11026. No gene is listed for this step.
Step 5: (R)-5,6-Dihydrothymine <=> (R)-3-Ureidoisobutyrate. (R)-5,6-Dihydrothymine + H2O <=> (R)-3-Ureidoisobutyrate (R03055, EC 3.5.2.2). Catalysed by dihydropyrimidinase: B737_6546.
Step 6: (R)-3-Ureidoisobutyrate => (R)-3-Amino-2-methylpropanoate. (R)-3-Ureidoisobutyrate + H2O <=> (R)-3-Amino-2-methylpropanoate + CO2 + Ammonia (R04666, EC 3.5.1.6). Catalysed by beta-ureidopropionase: B737_6545; beta-ureidopropionase / N-carbamoyl-L-amino-acid hydrolase: B737_4714, B737_1260.

## Further reactions
  3-Oxopropanoate => 3-Hydroxypropanoate. 3-Hydroxypropanoate + NADP+ <=> 3-Oxopropanoate + NADPH + H+ (R09289, EC 1.1.1.-). Catalysed by 3-hydroxypropanoate dehydrogenase: B737_5265; 3-hydroxy acid dehydrogenase / malonic semialdehyde reductase: B737_6795.
  Uracil => UMP. UMP + Diphosphate <=> Uracil + 5-Phospho-alpha-D-ribose 1-diphosphate (R00966, EC 2.4.2.9). Catalysed by uracil phosphoribosyltransferase: upp (B737_0883); pyrimidine operon attenuation protein / uracil phosphoribosyltransferase: pyrR (B737_2718).
  UMP => Uridine. UMP + H2O <=> Uridine + Orthophosphate (R00963, EC 3.1.3.5). Catalysed by 5'-nucleotidase: B737_9054; 5'-nucleotidase: nagD (B737_8381); 5'/3'-nucleotidase: surE (B737_3407), surE (B737_7700).
  Uracil <=> Pseudouridine 5'-phosphate. Uracil + D-Ribose 5-phosphate <=> Pseudouridine 5'-phosphate + H2O (R01055, EC 4.2.1.70). Catalysed by pseudouridylate synthase: B737_2547.
  dUMP => dUDP. ATP + dUMP <=> ADP + dUDP (R02098, EC 2.7.4.9). Catalysed by dTMP kinase: tmk.
  dUMP => Deoxyuridine. dUMP + H2O <=> Deoxyuridine + Orthophosphate (R02102, EC 3.1.3.5). Catalysed by 5'-nucleotidase: B737_9054; 5'-nucleotidase: nagD; 5'/3'-nucleotidase: surE.
  Deoxyuridine => dUMP. ATP + Deoxyuridine <=> ADP + dUMP (R02099, EC 2.7.1.21). Catalysed by thymidine kinase: tdk (B737_4668).
  Deoxyuridine <=> Uracil. Deoxyuridine + Orthophosphate <=> Uracil + 2-Deoxy-D-ribose 1-phosphate (R02484, EC 2.4.2.4). Catalysed by thymidine phosphorylase: deoA (B737_0859).
  dTMP => Thymidine. dTMP + H2O <=> Thymidine + Orthophosphate (R01569, EC 3.1.3.5). Catalysed by 5'-nucleotidase: B737_9054; 5'-nucleotidase: nagD; 5'/3'-nucleotidase: surE.
  Thymidine => dTMP. ATP + Thymidine <=> ADP + dTMP (R01567, EC 2.7.1.21). Catalysed by thymidine kinase: tdk.
  Thymidine <=> Thymine + 2-Deoxy-D-ribose 1-phosphate. Thymidine + Orthophosphate <=> Thymine + 2-Deoxy-D-ribose 1-phosphate (R01570, EC 2.4.2.4). Catalysed by thymidine phosphorylase: deoA.
  dTTP => dTMP. dTTP + H2O <=> dTMP + Diphosphate (R11323, EC 3.6.1.-). Catalysed by nucleoside triphosphate pyrophosphatase: maf (B737_0936).
  UTP => UMP. UTP + H2O <=> UMP + Diphosphate (R00662, EC 3.6.1.-). Catalysed by nucleoside triphosphate pyrophosphatase: maf.
  CTP => CMP. CTP + H2O <=> CMP + Diphosphate (R00515, EC 3.6.1.-). Catalysed by nucleoside triphosphate pyrophosphatase: maf.
  Cytosine => Uracil. Cytosine + H2O <=> Uracil + Ammonia (R00974, EC 3.5.4.1). Catalysed by cytosine/creatinine deaminase: codA (B737_1983); cytosine/creatinine deaminase: codA (B737_2871).
  CMP => Cytidine. CMP + H2O <=> Cytidine + Orthophosphate (R00511, EC 3.1.3.5). Catalysed by 5'-nucleotidase: B737_9054; 5'-nucleotidase: nagD; 5'/3'-nucleotidase: surE.
  CMP <=> CDP. ATP + CMP <=> ADP + CDP (R00512, EC 2.7.4.25). Catalysed by CMP/dCMP kinase: cmk (B737_5915).
  dCMP => Deoxycytidine. dCMP + H2O <=> Deoxycytidine + Orthophosphate (R01664, EC 3.1.3.5). Catalysed by 5'-nucleotidase: B737_9054; 5'-nucleotidase: nagD; 5'/3'-nucleotidase: surE.
  dCMP <=> dCDP. ATP + dCMP <=> ADP + dCDP (R01665, EC 2.7.4.25). Catalysed by CMP/dCMP kinase: cmk.
  2'-Deoxy-5-hydroxymethylcytidine-5'-diphosphate => 2'-Deoxy-5-hydroxymethylcytidine-5'-triphosphate. 2'-Deoxy-5-hydroxymethylcytidine-5'-diphosphate + ATP <=> 2'-Deoxy-5-hydroxymethylcytidine-5'-triphosphate + ADP (R00139, EC 2.7.4.6). Catalysed by nucleoside-diphosphate kinase: ndk.
  Deoxycytidine => Deoxyuridine. Deoxycytidine + H2O <=> Deoxyuridine + Ammonia (R02485, EC 3.5.4.5). Catalysed by cytidine deaminase: cdd (B737_0858).
  dCTP => dUTP. dCTP + H2O <=> dUTP + Ammonia (R02325, EC 3.5.4.13). Catalysed by dCTP deaminase: dcd (B737_6651), dcd (B737_9044).
  Cytidine => Uridine. Cytidine + H2O <=> Uridine + Ammonia (R01878, EC 3.5.4.5). Catalysed by cytidine deaminase: cdd.
  5-Methylcytosine => Thymine. 5-Methylcytosine + H2O <=> Thymine + Ammonia (R01411, EC 3.5.4.1). Catalysed by cytosine/creatinine deaminase: codA; cytosine/creatinine deaminase: codA.
  3'-UMP => Uridine. 3'-UMP + H2O <=> Uridine + Orthophosphate (R01877, EC 3.1.3.6). Catalysed by 5'/3'-nucleotidase: surE.
  3'-CMP => Cytidine. 3'-CMP + H2O <=> Cytidine + Orthophosphate (R02370, EC 3.1.3.6). Catalysed by 5'/3'-nucleotidase: surE.

## Modules complete in this genome
  Pyrimidine ribonucleotide biosynthesis, UMP => UDP/UTP,CDP/CTP (M00052)
  Deoxyribonucleotide biosynthesis, ADP/GDP/CDP/UDP => dATP/dGTP/dCTP/dUTP (M00053)
  Pyrimidine deoxyribonucleotide biosynthesis, UDP => dTTP (M00938)
